One subsystem of EMBL GEMs Bdellovibrio bacteriovorus EC13, a genome-scale metabolic model of Bdellovibrio bacteriovorus EC13: 29 reactions and 26 genes.
The model file names no subsystems; reactions are grouped by the subsystem or pathway that their identifiers have in BiGG, VMH, KEGG or MetaCyc, so a group may be only a fragment of its pathway.

1. D-alanine-D-alanine dipeptidase, EC 3.4.13.22
   D-Alanyl-D-alanine + H2O -> 2 D-Alanine  (cytosol)
   Genes: WP_063204552.1

2. Murein D,D-endopeptidase (murein5px4p) (periplasm)
   H2O + Two disacharide linked murein units, pentapeptide crosslinked tetrapeptide (A2pm->D-ala) (middle of chain) -> Two linked disacharide pentapeptide and tetrapeptide murein units (uncrosslinked, middle of chain)  (periplasm)
   Genes: WP_063206553.1

3. Murein D,D-endopeptidase (murein4px4px4p) (periplasm)
   H2O + Three disacharide linked murein units (tetrapeptide crosslinked tetrapeptide (A2pm->D-ala) & tetrapeptide corsslinked tetrapeptide (A2pm->D-ala)) (middle of chain) -> Three disacharide linked murein units (tetrapeptide crosslinked tetrapeptide (A2pm->D-ala), one uncrosslinked tetrapaptide) (middle of chain)  (periplasm)
   Genes: WP_063206553.1

4. Murein lytic transglycosylase (murein4px4p4p) (periplasm)
   Three disacharide linked murein units (tetrapeptide crosslinked tetrapeptide (A2pm->D-ala), one uncrosslinked tetrapaptide) (middle of chain) -> N-Acetyl-D-glucosamine(anhydrous)N-Acetylmuramyl-tetrapeptide + Two disacharide linked murein units, tetrapeptide corsslinked tetrapeptide (A2pm->D-ala) (middle of chain)  (periplasm)
   Genes: WP_063204433.1 or WP_063206574.1 or WP_063208990.1 or WP_063208992.1 or WP_063209228.1

5. N-Acetyl-D-glucosamine(anhydrous)N-Acetylmuramyl-tetrapeptide amidase (periplasm)
   N-Acetyl-D-glucosamine(anhydrous)N-Acetylmuramyl-tetrapeptide + H2O -> L-alanine-D-glutamate-meso-2,6-diaminoheptanedioate-D-alanine + N-Acetyl-D-glucosamine(anhydrous)N-Acetylmuramic acid  (periplasm)
   Genes: WP_063204597.1

6. Tetrapeptide (LalaDgluMdapDala) transport via ABC system (periplasm)
   ATP [cytosol] + H2O [cytosol] + L-alanine-D-glutamate-meso-2,6-diaminoheptanedioate-D-alanine [periplasm] -> L-alanine-D-glutamate-meso-2,6-diaminoheptanedioate-D-alanine [cytosol] + ADP [cytosol] + H+ [cytosol] + Phosphate [cytosol]
   Genes: WP_063206160.1 and WP_063206174.1 and WP_063206175.1 and WP_063206629.1 and WP_063206834.1

7. Tetrapeptide L,D-carboxypeptidase
   L-alanine-D-glutamate-meso-2,6-diaminoheptanedioate-D-alanine + H2O -> L-alanine-D-glutamate-meso-2,6-diaminoheptanedioate + D-Alanine  (cytosol)
   Genes: WP_063207471.1

8. UDP-N-acetylmuramate:L-alanyl-gamma-D-glutamyl-meso-diaminopimelate ligase
   L-alanine-D-glutamate-meso-2,6-diaminoheptanedioate + ATP + UDP-N-acetylmuramate -> ADP + H+ + Phosphate + UDP-N-acetylmuramoyl-L-alanyl-D-gamma-glutamyl-meso-2,6-diaminopimelate  (cytosol)
   Genes: WP_063207464.1

9. UDP-N-acetylmuramate:L-alanyl-gamma-D-glutamyl-meso-diaminopimelate-D-alanine ligase
   L-alanine-D-glutamate-meso-2,6-diaminoheptanedioate-D-alanine + ATP + UDP-N-acetylmuramate -> ADP + H+ + Phosphate + UDP-N-acetylmuramoyl-L-alanyl-D-gamma-glutamyl-meso-2,6-diaminopimelate-D-alanine  (cytosol)
   Genes: WP_063207464.1

10. UDP-N-acetylmuramoyl-L-alanyl-D-gamma-glutamyl-meso-2,6-diaminopimelate-D-alanine L,D-carboxypeptidase
   H2O + UDP-N-acetylmuramoyl-L-alanyl-D-gamma-glutamyl-meso-2,6-diaminopimelate-D-alanine -> D-Alanine + UDP-N-acetylmuramoyl-L-alanyl-D-gamma-glutamyl-meso-2,6-diaminopimelate  (cytosol)
   Genes: WP_063207471.1

11. GlcNAc-anhMurNAc transport in via proton symport (periplasm)
   N-Acetyl-D-glucosamine(anhydrous)N-Acetylmuramic acid [periplasm] + H+ [periplasm] -> N-Acetyl-D-glucosamine(anhydrous)N-Acetylmuramic acid [cytosol] + H+ [cytosol]
   Genes: WP_063206626.1

12. N-Acetyl-D-glucosamine(anhydrous)N-Acetylmuramyl beta -1,4-N-acetylglucosaminidase
   N-Acetyl-D-glucosamine(anhydrous)N-Acetylmuramic acid + H2O -> N-Acetyl-D-glucosamine + 1,6-anhydrous-N-Acetylmuramate  (cytosol)
   Genes: WP_063205540.1

13. N-acetylglucosamine kinase, EC 2.7.1.59
   N-Acetyl-D-glucosamine + ATP -> N-Acetyl-D-glucosamine 6-phosphate + ADP + H+  (cytosol)

14. 1,6-anhydrous-N-Acetylmuramate kinase
   1,6-anhydrous-N-Acetylmuramate + ATP + H2O -> N-acetylmuramate 6-phosphate + ADP + H+  (cytosol)

15. GlcNAc-anhMurNAc tetrapeptide transport in via proton symport (periplasm)
   N-Acetyl-D-glucosamine(anhydrous)N-Acetylmuramyl-tetrapeptide [periplasm] + H+ [periplasm] -> N-Acetyl-D-glucosamine(anhydrous)N-Acetylmuramyl-tetrapeptide [cytosol] + H+ [cytosol]
   Genes: WP_063206626.1

16. N-Acetyl-D-glucosamine(anhydrous)N-Acetylmuramyl-tetrapeptide L,D-carboxypeptidase
   N-Acetyl-D-glucosamine(anhydrous)N-Acetylmuramyl-tetrapeptide + H2O -> D-Alanine + N-Acetyl-D-glucosamine(anhydrous)N-Acetylmuramyl-tripeptide  (cytosol)
   Genes: WP_063207471.1

17. N-Acetyl-D-glucosamine(anhydrous)N-Acetylmuramyl-tripeptide beta -1,4-N-acetylglucosaminidase
   N-Acetyl-D-glucosamine(anhydrous)N-Acetylmuramyl-tripeptide + H2O -> N-Acetyl-D-glucosamine + 1,6-anhydrous-N-Acetylmuramyl-tripeptide  (cytosol)
   Genes: WP_063205540.1

18. Anhydrous-N-Acetylmuramyl-tripeptide amidase
   1,6-anhydrous-N-Acetylmuramyl-tripeptide + H2O -> L-alanine-D-glutamate-meso-2,6-diaminoheptanedioate + 1,6-anhydrous-N-Acetylmuramate  (cytosol)

19. N-Acetyl-D-glucosamine(anhydrous)N-Acetylmuramyl-tetrapeptide beta -1,4-N-acetylglucosaminidase
   N-Acetyl-D-glucosamine(anhydrous)N-Acetylmuramyl-tetrapeptide + H2O -> N-Acetyl-D-glucosamine + 1,6-anhydrous-N-Acetylmuramyl-tetrapeptide  (cytosol)
   Genes: WP_063205540.1

20. Anhydrous-N-Acetylmuramyl-tetrapeptide L,D-carboxypeptidase
   1,6-anhydrous-N-Acetylmuramyl-tetrapeptide + H2O -> D-Alanine + 1,6-anhydrous-N-Acetylmuramyl-tripeptide  (cytosol)
   Genes: WP_063207471.1

21. Murein D,D-endopeptidase (murein4px4p) (periplasm)
   H2O + Two disacharide linked murein units, tetrapeptide corsslinked tetrapeptide (A2pm->D-ala) (middle of chain) -> Two linked disacharide tetrapeptide murein units (uncrosslinked, middle of chain)  (periplasm)
   Genes: WP_063206553.1

22. Murein lytic transglycosylase (murein4p4p) (periplasm)
   Two linked disacharide tetrapeptide murein units (uncrosslinked, middle of chain) -> 2 N-Acetyl-D-glucosamine(anhydrous)N-Acetylmuramyl-tetrapeptide  (periplasm)
   Genes: WP_063204433.1 or WP_063206574.1 or WP_063208990.1 or WP_063208992.1 or WP_063209228.1

23. Murein L,D-endopeptidase (murein3px3p) (periplasm)
   H2O + Two disacharide linked murein units, tripeptide crosslinked tripeptide (A2pm->A2pm) (middle of chain) -> Two linked disacharide tripeptide murein units (uncrosslinked, middle of chain)  (periplasm)
   Genes: WP_063205474.1 or WP_063205523.1 or WP_063206191.1 or WP_063208385.1 or WP_063208918.1 or WP_063208933.1 or WP_063208935.1 or WP_081112257.1

24. Murein lytic transglycosylase (murein3p3p) (periplasm)
   Two linked disacharide tripeptide murein units (uncrosslinked, middle of chain) -> 2 N-Acetyl-D-glucosamine(anhydrous)N-Acetylmuramyl-tripeptide  (periplasm)
   Genes: WP_063204433.1 or WP_063206574.1 or WP_063208990.1 or WP_063208992.1 or WP_063209228.1

25. N-Acetyl-D-glucosamine(anhydrous)N-Acetylmuramyl-tripeptide amidase (periplasm)
   N-Acetyl-D-glucosamine(anhydrous)N-Acetylmuramyl-tripeptide + H2O -> L-alanine-D-glutamate-meso-2,6-diaminoheptanedioate + N-Acetyl-D-glucosamine(anhydrous)N-Acetylmuramic acid  (periplasm)
   Genes: WP_063204597.1

26. Tripeptide (LalaDgluMdap) transport via ABC system (periplasm)
   ATP [cytosol] + H2O [cytosol] + L-alanine-D-glutamate-meso-2,6-diaminoheptanedioate [periplasm] -> L-alanine-D-glutamate-meso-2,6-diaminoheptanedioate [cytosol] + ADP [cytosol] + H+ [cytosol] + Phosphate [cytosol]
   Genes: WP_063206174.1 and WP_063206175.1 and WP_063206629.1 and WP_063206834.1 and WP_063207154.1

27. GlcNAc-anhMurNAc tripeptide transport in via proton symport (periplasm)
   N-Acetyl-D-glucosamine(anhydrous)N-Acetylmuramyl-tripeptide [periplasm] + H+ [periplasm] -> N-Acetyl-D-glucosamine(anhydrous)N-Acetylmuramyl-tripeptide [cytosol] + H+ [cytosol]
   Genes: WP_063206626.1

28. Murein L,D-endopeptidase (murein5px3p) (periplasm)
   H2O + Two disacharide linked murein units, pentapeptide corsslinked tripeptide (A2pm->A2pm) (middle of chain) -> Two linked disacharide pentapeptide and tripeptide murein units (uncrosslinked, middle of chain)  (periplasm)
   Genes: WP_063205474.1 or WP_063205523.1 or WP_063206191.1 or WP_063208385.1 or WP_063208918.1 or WP_063208933.1 or WP_063208935.1 or WP_081112257.1

29. Murein lytic transglycosylase (murein4p3p) (periplasm)
   Two linked disacharide tetrapeptide and tripeptide murein units (uncrosslinked, middle of chain) -> N-Acetyl-D-glucosamine(anhydrous)N-Acetylmuramyl-tripeptide + N-Acetyl-D-glucosamine(anhydrous)N-Acetylmuramyl-tetrapeptide  (periplasm)
   Genes: WP_063204433.1 or WP_063206574.1 or WP_063208990.1 or WP_063208992.1 or WP_063209228.1

Genes: WP_063206174.1, WP_063206175.1, WP_063206629.1, WP_063206834.1, WP_063207154.1, WP_063207471.1, WP_063206160.1, WP_063204597.1, WP_063205540.1, WP_063206626.1, WP_063204552.1, WP_063206553.1, WP_063205474.1, WP_063205523.1, WP_063206191.1, WP_063208385.1, WP_063208918.1, WP_063208933.1, WP_063208935.1, WP_081112257.1, WP_063204433.1, WP_063206574.1, WP_063208990.1, WP_063208992.1, WP_063209228.1, WP_063207464.1

Subsystem: Murein Recycling